Reactions with no subsystem in an organism or community that the file does not name (part 3 of 3)
Subsystem of S12_minglc_871_04-11-2021 (andreas-wagner-uzh/community-assembly-2022), a genome-scale metabolic model of an organism or community that the file does not name. It holds 776 reactions.

reaction | equation | compartment | EC | gene rule | PMID
ijo1366_ECOLI_73_ADSL2r | 25aics <-> fum + aicar | cytosol | - | - | -
ijo1366_ECOLI_426_ARGSL | argsuc <-> L-Arginine + fum | cytosol | - | - | -
ijo1366_ECOLI_671_ADSL1r | dcamp <-> AMP + fum | cytosol | - | - | -
ijo1366_ECOLI_438_ASPO5 | L-Aspartate + fum -> Succinate + H+ + iasp | cytosol | - | - | -
ijo1366_ECOLI_688_QULNS | Glycerone-phosphate + iasp -> 2 H2O + Phosphate + quln | cytosol | - | - | -
ijo1366_ECOLI_33_NNDPR | 2 H+ + PRPP + quln -> CO2 + PPi + Nicotinate ribonucleotide | cytosol | - | - | -
ijo1366_ECOLI_773_FRD2 | fum + Menaquinol -> Succinate + mql7 | cytosol | - | - | -
ijo1366_ECOLI_1077_MDH3 | L-Malate + mql7 -> Oxaloacetate + Menaquinol | cytosol | - | - | -
ijo1366_ECOLI_1079_MDH | NAD + L-Malate <-> NADH + Oxaloacetate + H+ | cytosol | - | - | -
L-aspartate:NAD+ oxidoreductase (deaminating) | H2O + NAD + L-Aspartate <-> NADH + NH3 + Oxaloacetate + H+ | cytosol | - | - | -
ijo1366_ECOLI_542_PPCK | ATP + Oxaloacetate -> ADP + CO2 + Phosphoenolpyruvate | cytosol | - | - | -
ijo1366_ECOLI_1118_PSCVT | Phosphoenolpyruvate + skm5p <-> Phosphate + 3psme | cytosol | - | - | -
ijo1366_ECOLI_244_CHORS | 3psme -> Phosphate + chor | cytosol | - | - | -
ijo1366_ECOLI_622_ICHORS | chor <-> ichor | cytosol | - | - | -
ijo1366_ECOLI_617_CHRPL | chor -> Pyruvate + 4hbz | cytosol | - | - | -
4-Chlorobenzoate chlorohydrolase | H2O + 4-Chlorobenzoate <-> H+ + 4hbz + cl | cytosol | - | - | -
ijo1366_ECOLI_618_ICHORSi | chor -> ichor | cytosol | - | - | -
ijo1366_ECOLI_619_CHORM | chor -> pphn | cytosol | - | - | -
ijo1366_ECOLI_924_PPNDH | H+ + pphn -> H2O + CO2 + phpyr | cytosol | - | - | -
ijo1366_ECOLI_631_PPC | H2O + CO2 + Phosphoenolpyruvate -> Phosphate + Oxaloacetate + H+ | cytosol | - | - | -
ijo1366_ECOLI_419_KDOPS | H2O + Phosphoenolpyruvate + ara5p -> Phosphate + kdo8p | cytosol | - | - | -
ijo1366_ECOLI_950_KDOPP | H2O + kdo8p -> Phosphate + KDO | cytosol | - | - | -
ijo1366_ECOLI_348_PYK | ADP + Phosphoenolpyruvate + H+ -> ATP + Pyruvate | cytosol | - | - | -
Fumarate dependent DHORD | fum + dhor-S -> Succinate + orot | cytosol | - | - | -
ijo1366_ECOLI_15_CBPS | H2O + 2 ATP + L-Glutamine + hco3 -> 2 ADP + Phosphate + L-Glutamate + 2 H+ + cbp | cytosol | - | - | -
ijo1366_ECOLI_454_CBMKr | ATP + CO2 + NH3 <-> ADP + 2 H+ + cbp | cytosol | - | - | -
ijo1366_ECOLI_437_ASPCT | L-Aspartate + cbp -> Phosphate + H+ + cbasp | cytosol | - | - | -
ijo1366_ECOLI_694_DHORTS | H2O + dhor-S <-> H+ + cbasp | cytosol | - | - | -
4-(phosphonooxy)threonine:NAD oxidoreductase | NAD + 4-(Phosphonooxy)-threonine <-> NADH + CO2 + H+ + 3-Amino-2-oxopropyl phosphate | cytosol | - | - | -
ijo1366_ECOLI_725_PDX5PS | NAD + 4-(Phosphonooxy)-threonine + dxyl5p -> 2 H2O + NADH + Phosphate + CO2 + H+ + pdx5p | cytosol | - | - | -
ijo1366_ECOLI_1101_PDX5PO2 | NAD + pdx5p -> NADH + Pyridoxal phosphate + H+ | cytosol | - | - | -
ijo1366_ECOLI_1013_PYDXPP | H2O + Pyridoxal phosphate -> Phosphate + pydx | cytosol | - | - | -
ijo1366_ECOLI_548_ATPPRT | ATP + PRPP -> PPi + prbatp | cytosol | - | - | -
ijo1366_ECOLI_1009_PRATPP | H2O + prbatp -> PPi + H+ + prbamp | cytosol | - | - | -
ijo1366_ECOLI_1008_PRAMPC | H2O + prbamp -> prfp | cytosol | - | - | -
ijo1366_ECOLI_1126_PRMICI | prfp <-> prlp | cytosol | - | - | -
ijo1366_ECOLI_1081_MDH2 | L-Malate + Q -> Oxaloacetate + QH2 | cytosol | - | - | -
ijo1366_ECOLI_846_GLYCTO2 | glyclt + Q -> glx + QH2 | cytosol | - | - | -
ijo1366_ECOLI_28_GLXCL | 2 glx + H+ -> CO2 + 2h3oppan | cytosol | - | - | -
ijo1366_ECOLI_443_ASPO3 | L-Aspartate + Q -> H+ + QH2 + iasp | cytosol | - | - | -
ijo1366_ECOLI_751_FCLPA | fc1p <-> Glycerone-phosphate + lald-L | cytosol | - | - | -
ijo1366_ECOLI_839_G3PD2 | NADP + Glycerol-3-phosphate <-> NADPH + H+ + Glycerone-phosphate | cytosol | - | - | -
N,N-Dimethylglycine:oxygen oxidoreductase (demethylating) | H2O + O2 + Dimethylglycine <-> H2O2 + Formaldehyde + sarcs | cytosol | - | - | -
ijo1366_ECOLI_979_SARCOX | H2O + O2 + sarcs -> H2O2 + Glycine + Formaldehyde | cytosol | - | - | -
ijo1366_ECOLI_629_CMPN | H2O + CMP -> ribose-5-phosphate + csn | cytosol | - | - | -
ijo1366_ECOLI_1133_RPI | ribose-5-phosphate <-> ru5p-D | cytosol | - | - | -
ijo1366_ECOLI_1138_A5PISO | ru5p-D <-> ara5p | cytosol | - | - | -
ijo1366_ECOLI_1139_RPE | ru5p-D <-> D-Xylulose5-phosphate | cytosol | - | - | -
ijo1366_ECOLI_1137_DB4PS | ru5p-D -> for + H+ + db4p | cytosol | - | - | -
ijo1366_ECOLI_261_RBFSa | 4r5au + db4p -> 2 H2O + Phosphate + dmlz | cytosol | - | - | -
ijo1366_ECOLI_19_RBFSb | 2 dmlz -> Riboflavin + 4r5au | cytosol | - | - | -
ijo1366_ECOLI_557_RBFK | ATP + Riboflavin -> ADP + fmn + H+ | cytosol | - | - | -
ijo1366_ECOLI_486_FMNAT | ATP + fmn + H+ -> PPi + FAD | cytosol | - | - | -
D-Glucose-1-phosphate:riboflavin 5'-phosphotransferase | Glucose-1-phosphate + Riboflavin <-> D-Glucose + fmn | cytosol | - | - | -
D-Glucose:NAD+ 1-oxidoreductase | NAD + D-Glucose <-> NADH + H+ + Gluconolactone | cytosol | - | - | -
Pyranose:oxygen 2-oxidoreductase | O2 + D-Glucose <-> H2O2 + 2-Dehydro-D-glucose | cytosol | - | - | -
ITP:D-hexose 6-phosphotransferase | D-Glucose + ITP <-> D-glucose-6-phosphate + IDP | cytosol | - | - | -
ijo1366_ECOLI_785_G6PDH2r | NADP + D-glucose-6-phosphate <-> NADPH + H+ + 6pgl | cytosol | - | - | -
ijo1366_ECOLI_280_PGL | H2O + 6pgl -> H+ + 6pgc | cytosol | - | - | -
ijo1366_ECOLI_279_GND | NADP + 6pgc -> NADPH + CO2 + ru5p-D | cytosol | - | - | -
ijo1366_ECOLI_770_FRULYSDG | H2O + Fructoselysine Phosphate <-> L-Lysine + D-glucose-6-phosphate | cytosol | - | - | -
ijo1366_ECOLI_879_LYSDC | L-Lysine + H+ -> CO2 + 15dap | cytosol | - | - | -
L-lysine:oxygen 6-oxidoreductase (deaminating) | H2O + O2 + L-Lysine <-> NH3 + H2O2 + Allysine | cytosol | - | - | -
trehalose 6-phosphate:phosphate b-D-glucosyltransferase | Phosphate + tre6p <-> D-glucose-6-phosphate + beta-D-Glucose 1-phosphate | cytosol | - | - | -
ijo1366_ECOLI_325_ACODA | H2O + acorn -> Acetate + orn | cytosol | - | - | -
ECOLI_240_KAT6 | CoA + 3otdcoa -> Acetyl-CoA + ddcacoa | cytosol | - | - | -
ijo1366_ECOLI_468_CYTK2 | ATP + dcmp <-> ADP + dcdp | cytosol | - | - | -
ijo1366_ECOLI_908_EAR181y | NADPH + H+ + Trans-3-cis-11-vacceoyl-[acyl-carrier protein] -> NADP + Cis-octadec-11-enoyl-[acyl-carrier protein] (n-C18:1) | cytosol | - | - | -
ijo1366_ECOLI_841_G3PAT181 | Glycerol-3-phosphate + Cis-octadec-11-enoyl-[acyl-carrier protein] (n-C18:1) -> 1-octadec-11-enoyl-sn-glycerol 3-phosphate + ACP | cytosol | - | - | -
ijo1366_ECOLI_923_OMPDC | H+ + orot5p -> CO2 + ump | cytosol | - | - | -
ijo1366_ECOLI_356_HEPT3 | adphep-LD + Phospho-heptosyl-heptosyl-kdo2-lipidA -> ADP + H+ + Heptosyl-phospho-heptosyl-heptosyl-kdo2-lipidA | cytosol | - | - | -
D(-)-tartrate dehydratase | tartr-D -> H2O + Oxaloacetate | cytosol | - | - | -
ijo1366_ECOLI_863_NTP3 | H2O + GTP -> Phosphate + gdp + H+ | cytosol | - | - | -
ijo1366_ECOLI_178_IPMD | NAD + 3c2hmp -> NADH + H+ + 3c4mop | cytosol | - | - | -
ijo1366_ECOLI_180_OMCDC | H+ + 3c4mop -> CO2 + 4mop | cytosol | - | - | -
4a-hydroxytetrahydrobiopterin hydro-lyase | 4a-Hydroxytetrahydrobiopterin <-> H2O + Dihydrobiopterin | cytosol | - | - | -
ijo1366_ECOLI_859_LGTHL | GSH + mthgxl -> lgt-S | cytosol | - | - | -
(R)-Lactaldehyde:NAD+ oxidoreductase (glutathione-formylating) | NAD + GSH + lald-D <-> NADH + H+ + lgt-S | cytosol | - | - | -
ECOLI_792_GALCTLO | NAD + galctn-L -> NADH + H+ + tagur | cytosol | - | - | -
ijo1366_ECOLI_794_GUI2 | galur <-> tagur | cytosol | - | - | -
ijo1366_ECOLI_394_TAGURr | NAD + altrn <-> NADH + H+ + tagur | cytosol | - | - | -
ijo1366_ECOLI_999_PGPP161 | H2O + Phosphatidylglycerophosphate (dihexadec-9-enoyl, n-C16:1) -> Phosphate + Phosphatidylglycerol (dihexadec-9-enoyl, n-C16:1) | cytosol | - | - | -
ijo1366_ECOLI_520_NMNAT | ATP + H+ + Nicotinamide ribonucleotide -> NAD + PPi | cytosol | - | - | -
ijo1366_ECOLI_563_TMK | ATP + thm -> ADP + H+ + thmmp | cytosol | - | - | -
ijo1366_ECOLI_724_DXPRIi | NADPH + H+ + dxyl5p -> NADP + 2me4p | cytosol | - | - | -
ijo1366_ECOLI_458_PACCOAL | ATP + CoA + pac -> PPi + AMP + phaccoa | cytosol | - | - | -
Ring 1,2-phenylacetyl-CoA epoxidase (NADPH) | NADPH + O2 + H+ + phaccoa -> H2O + NADP + Ring 1,2-epoxyphenylacetyl-CoA | cytosol | - | - | -
ijo1366_ECOLI_1150_TARTD | tartr-L -> H2O + Oxaloacetate | cytosol | - | - | -
ijo1366_ECOLI_636_CRNCBCT | crn + Crotonobetainyl-CoA <-> 4-(Trimethylammonio)but-2-enoate + L-Carnitinyl-CoA | cytosol | - | - | -
ijo1366_R00434 | GTP -> PPi + 35cgmp | cytosol | - | - | -
3',5'-cyclic-nucleotide phosphodiesterase | H2O + 35cgmp -> H+ + GMP | cytosol | - | - | -
ECOLI_275_MTRK | ATP + 5mtr -> ADP + H+ + methylthioribose-1-phosphate | cytosol | - | - | -
ECOLI_271_MTRI | methylthioribose-1-phosphate <-> methylthioribulose-1-phosphate | cytosol | - | - | -
ECOLI_272_MDRPD | methylthioribulose-1-phosphate -> H2O + 2,3-diketo-5-methylthio-1-phosphopentane | cytosol | - | - | -
ECOLI_704_DKMPPD3 | 3 H2O + 2 NAD + 2,3-diketo-5-methylthio-1-phosphopentane -> 2kmb + 2 NADH + Phosphate + for + 4 H+ | cytosol | - | - | -
Cystathionine L-homocysteine-lyase (deaminating) | H2O + Cystathionine -> NH3 + Pyruvate + Homocysteine | cytosol | - | - | -
ECOLI_154_MICITD | H2O + cis-2-Methylaconitate -> micit | cytosol | - | - | -
ijo1366_ECOLI_181_3KGK | ATP + 3dhguln -> 3-keto-L-gulonate-6-phosphate + ADP + H+ | cytosol | - | - | -
ijo1366_ECOLI_409_AGM4PA | H2O + N-Acetyl-D-glucosamine(anhydrous)N-Acetylmuramyl-tetrapeptide -> L-alanine-D-glutamate-meso-2,6-diaminoheptanedioate-D-alanine + N-Acetyl-D-glucosamine(anhydrous)N-Acetylmuramic acid | cytosol | - | - | -
3-hydroxyacyl-CoA dehydrogenase (3-oxohexanoyl-CoA) | NADH + H+ + 3ohcoa <-> NAD + 3hhcoa | cytosol | - | - | -
rxn11662 | O2 + 2 5'-Oxoinosine <-> 2 9-Riburonosylhypoxanthine | cytosol | - | - | -
ijo1366_ECOLI_1043_THIORDXi | H2O2 + trdrd -> 2 H2O + trdox | cytosol | - | - | -
ijo1366_ECOLI_658_CYTDK2 | GTP + cytd -> gdp + CMP + H+ | cytosol | - | - | -
ECOLI_186_HACD1i | NAD + 3hbcoa -> NADH + H+ + aacoa | cytosol | - | - | -
ECOLI_283_KAT1 | CoA + aacoa -> 2 Acetyl-CoA | cytosol | - | - | -
Fe(III)hydroxamate reductase | 2 fe3hox + Reduced FMN -> 2 Fe2+ + fmn + 2 H+ + 2 fe3hox-un | cytosol | - | - | -
ijo1366_ECOLI_1018_FFSD | H2O + suc6p -> D-glucose-6-phosphate + fru | cytosol | - | - | -
ijo1366_ECOLI_682_NTD8 | H2O + dgmp -> Phosphate + Deoxyguanosine | cytosol | - | - | -
ijo1366_ECOLI_683_PUNP4 | Phosphate + Deoxyguanosine <-> gua + deoxyribose-1-phosphate | cytosol | - | - | -
ijo1366_ECOLI_701_PUNP6 | Phosphate + Deoxyinosine <-> HYXN + deoxyribose-1-phosphate | cytosol | - | - | -
ijo1366_ECOLI_1060_PUNP5 | Phosphate + ins <-> HYXN + r1p | cytosol | - | - | -
ijo1366_ECOLI_553_R1PK | ATP + r1p -> ADP + H+ + r15bp | cytosol | - | - | -
ijo1366_ECOLI_552_R15BPK | ATP + r15bp -> ADP + PRPP | cytosol | - | - | -
Peroxyureidoacrylate hydrolase | H2O + Ureidoacrylate peracid -> H+ + cbm + Peroxyaminoacrylate | cytosol | - | - | -
Fe(III)hydroxamate reductase | fadh2 + 2 fe3hox -> FAD + 2 Fe2+ + 2 H+ + 2 fe3hox-un | cytosol | - | - | -
ijo1366_ECOLI_809_GGGABAH | H2O + Gamma-glutamyl-gamma aminobutyric acid -> L-Glutamate + 4abut | cytosol | - | - | -
glutathione:NAD+ oxidoreductase | NAD + 2 GSH <-> NADH + H+ + gthox | cytosol | - | - | -
ijo1366_ECOLI_136_DPR | NADPH + H+ + 2dhp -> NADP + pant-R | cytosol | - | - | -
ijo1366_ECOLI_378_PANTS | ATP + ala-B + pant-R -> PPi + AMP + H+ + pnto-R | cytosol | - | - | -
ijo1366_ECOLI_545_PNTK | ATP + pnto-R -> ADP + H+ + 4-phosphopantothenate | cytosol | - | - | -
Acylphosphatase (C16:1) | H2O + Hexadecanoyl-phosphate (n-C16:1) -> Phosphate + 2 H+ + Hexadecenoate (n-C16:1) | cytosol | - | - | -
(R,R)-Tartrate carboxy-lyase | tartr-L <-> CO2 + glyc-R | cytosol | - | - | -
4,4-dimethyl-5a-cholest-7-en-3b-ol,hydrogen-donor:oxygen | NADPH + O2 + H+ + 4,4-Dimethyl-5alpha-cholest-7-en-3beta-ol <-> H2O + NADP + 4beta-Hydroxymethyl-4alpha-methyl-5alpha-cholest-7-en-3beta-ol | cytosol | - | - | -
L-Tryptophan:NADP+ oxidoreductase (deaminating) | H2O + NADP + L-Tryptophan <-> NADPH + NH3 + H+ + Indolepyruvate | cytosol | - | - | -
ijo1366_R05645 | s7p -> gmhep7p | cytosol | - | - | -
ijo1366_ECOLI_127_LPLIPAL2A120 | 2-dodecanoyl-sn-glycerol 3-phosphate + H2O -> 2 H+ + Glycerol-3-phosphate + ddca | cytosol | - | - | -
ijo1366_ECOLI_611_PGSA140 | Glycerol-3-phosphate + CDP-1,2-ditetradecanoylglycerol -> CMP + H+ + Phosphatidylglycerophosphate (ditetradecanoyl, n-C14:0) | cytosol | - | - | -
Acyl-phosphate:glycerol-3-phosphate acyltransferase (C16:1) | Glycerol-3-phosphate + Hexadecanoyl-phosphate (n-C16:1) -> 1-hexadec-9-enoyl-sn-glycerol 3-phosphate + Phosphate + H+ | cytosol | - | - | -
ijo1366_ECOLI_84_2AGPEAT140 | 2-Acyl-sn-glycero-3-phosphoethanolamine (n-C14:0) + ATP + ttdca -> PPi + AMP + Phosphatidylethanolamine (ditetradecanoyl, n-C14:0) | cytosol | - | - | -
NADH:N-hydroxy-2-acetamidofluorene N-oxidoreductase | H2O + NAD + 2-Acetamidofluorene <-> NADH + H+ + N-Hydroxy-2-acetamidofluorene | cytosol | - | - | -
2,5-Dihydroxypyridine:oxygen 5,6-oxidoreductase | H2O + O2 + 2,5-Dihydroxypyridine -> for + Maleamate | cytosol | - | - | -
ijo1366_ECOLI_250_HMPK1 | ATP + 4ahmmp -> ADP + H+ + 4ampm | cytosol | - | - | -
ijo1366_ECOLI_34_URIC | 2 H2O + O2 + urate -> CO2 + H2O2 + alltn | cytosol | - | - | -
ijo1366_ECOLI_390_ALLTN | H2O + alltn -> H+ + alltt | cytosol | - | - | -
ijo1366_ECOLI_518_ATPHs | H2O + ATP + H+ -> ITP + NH3 | cytosol | - | - | -
ijo1366_ECOLI_949_NTPP9 | H2O + ITP -> PPi + H+ + imp | cytosol | - | - | -
ijo1366_ECOLI_439_ADSS | GTP + L-Aspartate + imp -> Phosphate + gdp + 2 H+ + dcamp | cytosol | - | - | -
ijo1366_ECOLI_944_NTD11 | H2O + imp -> Phosphate + ins | cytosol | - | - | -
ijo1366_ECOLI_945_IMPD | H2O + NAD + imp -> NADH + H+ + xmp | cytosol | - | - | -
ijo1366_ECOLI_212_ECOAH8 | (S)-3-Hydroxyoctadecanoyl-CoA <-> H2O + Trans-Octadec-2-enoyl-CoA | cytosol | - | - | -
3-cis-2-trans-enoyl-CoA isomerase | Octadecenoyl-CoA (n-C18:1CoA) <-> Trans-Octadec-2-enoyl-CoA | cytosol | - | - | -
rxn03457 | CoA + CO2 + 3-Ketosphingosine <-> L-Serine + hdcoa | cytosol | - | - | -
ijo1366_ECOLI_610_PSSA141 | L-Serine + CDP-1,2-ditetradec-7-enoylglycerol -> CMP + H+ + Phosphatidylserine (ditetradec-7-enoyl, n-C14:1) | cytosol | - | - | -
ijo1366_ECOLI_927_PSD141 | H+ + Phosphatidylserine (ditetradec-7-enoyl, n-C14:1) -> CO2 + Phosphatidylethanolamine (ditetradec-7-enoyl, n-C14:1) | cytosol | - | - | -
ijo1366_ECOLI_202_ECOAH7 | 3hhdcoa <-> H2O + hdcoa | cytosol | - | - | -
rxn02735 | NADP + UDP-L-rhamnose <-> NADPH + H+ + UDP-4-oxo-6-deoxy-D-glucose | cytosol | - | - | -
Acylphosphatase (C18:1) | H2O + Octadecanoyl-phosphate (n-C18:1) -> Phosphate + 2 H+ + Octadecenoate (n-C18:1) | cytosol | - | - | -
ijo1366_ECOLI_17_CPGNR2 | 2 cpgn + Reduced FMN -> 2 Fe2+ + fmn + 2 H+ + 2 cpgn-un | cytosol | - | - | -
L-Threonine racemase | L-Threonine <-> D-Threonine | cytosol | - | - | -
6-iminocyclohexa-2,4-dienone oxidoreductase (dimerizing) | 2 1,2-Benzoquinone monoimine <-> 2 H+ + Isophenoxazine | cytosol | - | - | -
ijo1366_ECOLI_757_ENTERES2 | 3 H2O + feenter -> 3 2,3-dihydroxybenzoylserine + 3 H+ + fe3 | cytosol | - | - | -
ijo1366_ECOLI_67_DHBSH | 2,3-dihydroxybenzoylserine + H2O -> L-Serine + 23dhb | cytosol | - | - | -
ijo1366_ECOLI_1025_TREH | H2O + tre -> 2 D-Glucose | cytosol | - | - | -
ijo1366_ECOLI_544_PPKr | ATP + Phosphate <-> ADP + PPi | cytosol | - | - | -
ijo1366_ECOLI_1010_AMPTASEPG | H2O + L-Prolinylglycine -> Glycine + L-Proline | cytosol | - | - | -
rxn11623 | H2O + 5,6alpha-Epoxy-5alpha-cholestane <-> 5alpha-Cholestan-5alpha,6beta-diol | cytosol | - | - | -
ijo1366_ijo1366_ECOLI_523_NTP1 | H2O + ATP -> ADP + Phosphate + H+ | cytosol | - | - | -
ijo1366_ECOLI_690_DHCINDO | O2 + 2,3-dihydroxicinnamic acid -> H+ + 2-hydroxy-6-ketononatrienedioate | cytosol | - | - | -
ijo1366_ECOLI_940_HKNTDH | H2O + 2-hydroxy-6-ketononatrienedioate -> H+ + fum + op4en | cytosol | - | - | -
N-(Carboxyaminomethyl)urea aminohydrolase | N-(Carboxyaminomethyl)urea <-> CO2 + N-(Aminomethyl)urea | cytosol | - | - | -
ijo1366_ECOLI_998_PGPP160 | H2O + Phosphatidylglycerophosphate (dihexadecanoyl, n-C16:0) -> Phosphate + Phosphatidylglycerol (dihexadecanoyl, n-C16:0) | cytosol | - | - | -
ijo1366_ECOLI_826_G1SAT | glu1sa <-> 5aop | cytosol | - | - | -
ijo1366_ECOLI_3_PPBNGS | 2 5aop -> 2 H2O + H+ + ppbng | cytosol | - | - | -
ijo1366_ECOLI_262_PRASCS | ATP + L-Aspartate + 5aizc -> ADP + Phosphate + H+ + 25aics | cytosol | - | - | -
rxn04645 | 2amsa <-> CO2 + aacald | cytosol | - | - | -
ijo1366_ECOLI_572_XYLK | ATP + xylu-D -> ADP + H+ + D-Xylulose5-phosphate | cytosol | - | - | -
ijo1366_ECOLI_318_AMANAPEr | acmanap <-> acgam6p | cytosol | - | - | -
ijo1366_ECOLI_1107_NODOx | NADH + 2 O2 + 2 no -> NAD + H+ + 2 no3 | cytosol | - | - | -
ijo1366_ECOLI_194_ECOAH4 | 3hdcoa <-> H2O + (2E)-Decenoyl-CoA | cytosol | - | - | -
ijo1366_ECOLI_765_FDMO6 | O2 + Reduced FMN + Sulfoacetate -> H2O + glx + fmn + H+ + Sulfite | cytosol | - | - | -
rxn00625 | S + Sulfite <-> H+ + tsul | cytosol | - | - | -
ijo1366_ECOLI_41_SULRi | 3 NADPH + 5 H+ + Sulfite -> 3 H2O + 3 NADP + H2S | cytosol | - | - | -
4-Hydroxy-3-methoxybenzoate:oxygen oxidoreductase | H2O + NAD + Vanillate <-> NADH + O2 + H+ + Vanillin | cytosol | - | - | -
ijo1366_ECOLI_29_SADH | 2 H2O + 2 H+ + N2-Succinyl-L-arginine -> CO2 + 2 NH3 + N2-Succinyl-L-ornithine | cytosol | - | - | -
ijo1366_ECOLI_1110_NODOy | NADPH + 2 O2 + 2 no -> NADP + H+ + 2 no3 | cytosol | - | - | -
Ferroxamine reductase | rbflvrd + 2 Generic ferrioxamine-Fe-III -> 2 Fe2+ + 2 H+ + Riboflavin + 2 feoxam-un | cytosol | - | - | -
Acylphosphatase (C14:1) | H2O + Tetradecanoyl-phosphate (n-C14:1) -> Phosphate + 2 H+ + Tetradecenoate (n-C14:1) | cytosol | - | - | -
ijo1366_ECOLI_108_2AGPGAT141 | 2-Acyl-sn-glycero-3-phosphoglycerol (n-C14:1) + ATP + Tetradecenoate (n-C14:1) -> PPi + AMP + Phosphatidylglycerol (ditetradec-7-enoyl, n-C14:1) | cytosol | - | - | -
ijo1366_ECOLI_974_SSALy | H2O + NADP + 4-Oxobutanoate -> NADPH + Succinate + 2 H+ | cytosol | - | - | -
ijo1366_ECOLI_1016_SDPDS | H2O + sl26da -> Succinate + 26dap-LL | cytosol | - | - | -
ijo1366_ECOLI_78_DAPE | 26dap-LL <-> 26dap-M | cytosol | - | - | -
ijo1366_ECOLI_80_DAPDC | H+ + 26dap-M -> CO2 + L-Lysine | cytosol | - | - | -
ijo1366_ECOLI_115_LPLIPAL2G161 | 2-Acyl-sn-glycero-3-phosphoglycerol (n-C16:1) + H2O -> H+ + Glycerophosphoglycerol + Hexadecenoate (n-C16:1) | cytosol | - | - | -
deoxycholate:FAD oxidoreductase (7alpha-dehydroxylating) | H2O + FAD + Deoxycholate <-> Cholate + fadh2 | cytosol | - | - | -
ijo1366_ECOLI_481_FRUK | ATP + f1p -> ADP + H+ + D-fructose-1,6-bisphosphate | cytosol | - | - | -
ijo1366_ECOLI_752_FBP | H2O + D-fructose-1,6-bisphosphate -> Phosphate + D-fructose-6-phosphate | cytosol | - | - | -
ijo1366_ECOLI_109_LPLIPAL2G141 | 2-Acyl-sn-glycero-3-phosphoglycerol (n-C14:1) + H2O -> H+ + Glycerophosphoglycerol + Tetradecenoate (n-C14:1) | cytosol | - | - | -
ijo1366_ECOLI_361_DNTPPA | H2O + ahdt -> PPi + H+ + dhpmp | cytosol | - | - | -
ijo1366_ECOLI_697_DNMPPA | H2O + dhpmp -> Phosphate + dhnpt | cytosol | - | - | -
ijo1366_ECOLI_446_THRA2i | athr-L -> Glycine + Acetaldehyde | cytosol | - | - | -
ijo1366_ECOLI_1000_PGPP180 | H2O + Phosphatidylglycerophosphate (dioctadecanoyl, n-C18:0) -> Phosphate + Phosphatidylglycerol (dioctadecanoyl, n-C18:0) | cytosol | - | - | -
ijo1366_ECOLI_420_ARAI | arab-L <-> L-Ribulose | cytosol | - | - | -
Acylphosphatase (C18:0) | H2O + Octadecanoyl-phosphate (n-C18:0) -> Phosphate + 2 H+ + ocdca | cytosol | - | - | -
dTDP-D-galactose:NADP+ 6-oxidoreductase | H2O + 2 NADP + dTDP-galactose <-> 2 NADPH + 2 H+ + dTDP-D-galacturonate | cytosol | - | - | -
NADPH:4-nitroquinoline-N-oxide oxidoreductase | 2 NADPH + 2 H+ + 4-Nitroquinoline 1-oxide <-> H2O + 2 NADP + 4-Hydroxyaminoquinoline N-oxide | cytosol | - | - | -
Indan-1-ol:NAD+ 1-oxidoreductase | NAD + Indan-1-ol <-> NADH + H+ + Indanone | cytosol | - | - | -
ijo1366_ECOLI_241_PGK | ATP + 3pg <-> ADP + 1,3-Bisphospho-D-glycerate | cytosol | - | - | -
(S)-3-(Imidazol-5-yl)lactate:NADP+ oxidoreductase | NADP + (S)-3-(Imidazol-5-yl)lactate <-> NADPH + H+ + Imidazole pyruvate | cytosol | - | - | -
L-tyrosine,NADPH:oxygen oxidoreductase (N-hydroxylating,decarboxylating) | 2 NADPH + 2 O2 + 2 H+ + L-Tyrosine -> 3 H2O + 2 NADP + CO2 + (Z)-4-Hydroxyphenylacetaldehyde-oxime | cytosol | - | - | -
R06512 | 3 Malonyl-CoA + Caffeoyl-CoA <-> 4 CoA + 3 CO2 + Eriodictyol | cytosol | - | - | -
Cyclic pyranopterin monophosphate synthase | H2O + GTP -> PPi + Cyclic pyranopterin monophosphate; C18239 | cytosol | - | - | -
1,2,3-Trihydroxybenzene:oxygen 1,2-oxidoreductase (decyclizing) | O2 + Pyrogallol <-> 4-Oxalocrotonate | cytosol | - | - | -
ijo1366_ECOLI_1033_UM4PCP | H2O + um4p -> D-Alanine + ugmd | cytosol | - | - | -
thiomorpholine-3-carboxylate:NADP+ 5,6-oxidoreductase | NADP + Thiomorpholine 3-carboxylate <-> NADPH + H+ + 3,4-Dehydrothiomorpholine-3-carboxylate | cytosol | - | - | -
ijo1366_ECOLI_612_CDAPPA140 | H2O + CDP-1,2-ditetradecanoylglycerol -> CMP + 2 H+ + 1,2-ditetradecanoyl-sn-glycerol 3-phosphate | cytosol | - | - | -
ijo1366_ECOLI_986_PAPA140 | H2O + 1,2-ditetradecanoyl-sn-glycerol 3-phosphate -> 1,2-Diacyl-sn-glycerol (ditetradecanoyl, n-C14:0) + Phosphate | cytosol | - | - | -
D-Mannonate:NADP+ 6-oxidoreductase | NADP + mana <-> NADPH + H+ + D-Mannuronate | cytosol | - | - | -
ijo1366_ECOLI_791_GALCTND | galctn-D -> H2O + 2dh3dgal | cytosol | - | - | -
Polyphosphate kinase | ATP + PPi <-> ADP + Triphosphate | cytosol | - | - | -
Cob(I)alamin adenosyltransferase | ATP + H+ + cbl1 <-> adocbl + Triphosphate | cytosol | - | - | -
ECOLI_450_CBLAT | ATP + H+ + cbl1 <-> adocbl + C03279 | cytosol | - | - | -
Aryl-alcohol:oxygen oxidoreductase | O2 + Phenylcarbinol <-> H2O2 + Benzaldehyde | cytosol | - | - | -
aromatic aldehyde:NADP+ oxidoreductase (ATP-forming) | NADP + PPi + AMP + Benzaldehyde <-> ATP + NADPH + H+ + Benzoate | cytosol | - | - | -
aryl-aldehyde:oxygen oxidoreductase | H2O + O2 + Benzaldehyde <-> H2O2 + Benzoate | cytosol | - | - | -
ijo1366_ECOLI_1048_UPP3S | Hydroxymethylbilane -> H2O + UroporphyrinogenIII | cytosol | - | - | -
ijo1366_ECOLI_39_UPPDC1 | 4 H+ + UroporphyrinogenIII -> 4 CO2 + cpppg3 | cytosol | - | - | -
ijo1366_ECOLI_635_CPPPGO | O2 + 2 H+ + cpppg3 -> 2 H2O + 2 CO2 + pppg9 | cytosol | - | - | -
ijo1366_ECOLI_790_GALCTD | galct-D -> H2O + 5dh4dglc | cytosol | - | - | -
ijo1366_ECOLI_269_GLCRAL | 5dh4dglc -> Pyruvate + 2h3oppan | cytosol | - | - | -
ijo1366_ECOLI_738_FADRx2 | NADPH + FAD + H+ -> NADP + fadh2 | cytosol | - | - | -
ECOLI_234_KAT3 | CoA + 3oocoa -> Acetyl-CoA + hxcoa | cytosol | - | - | -
ijo1366_ECOLI_1091_MNNH | mana -> H2O + 2ddglcn | cytosol | - | - | -
ijo1366_ECOLI_129_DDGLK | ATP + 2ddglcn -> ADP + H+ + 2ddg6p | cytosol | - | - | -
ijo1366_ECOLI_128_EDA | 2ddg6p -> Pyruvate + DL-Glyceraldehyde 3-phosphate | cytosol | - | - | -
ijo1366_ECOLI_1078_ME1 | NAD + L-Malate -> NADH + CO2 + Pyruvate | cytosol | - | - | -
ijo1366_ECOLI_1032_UPLA4FNF | H2O + Undecaprenyl phosphate-4-amino-4-formyl-L-arabinose -> for + Undecaprenyl phosphate-4-amino-4-deoxy-L-arabinose | cytosol | - | - | -
ijo1366_ECOLI_541_NADK | ATP + NAD -> NADP + ADP + H+ | cytosol | - | - | -
ijo1366_ECOLI_616_AMPTASECG | H2O + cgly -> Glycine + L-Cysteine | cytosol | - | - | -
ECOLI_462_THZPSN | ATP + L-Tyrosine + L-Cysteine + dxyl5p -> 4hba + H2O + CO2 + PPi + AMP + L-Alanine + H+ + 4mpetz | cytosol | - | - | -
ijo1366_ECOLI_655_CYSDS | H2O + L-Cysteine -> Pyruvate + H2S + NH3 | cytosol | - | - | -
R08608 | L-Cysteine + IAOx N-oxide <-> H2O + S-(Indolylmethylthiohydroximoyl)-L-cysteine | cytosol | - | - | -
ijo1366_ECOLI_415_AP4AH | H2O + AppppA -> 2 ADP + 2 H+ | cytosol | - | - | -
ijo1366_ECOLI_570_NDPK2 | ATP + udp <-> ADP + UTP | cytosol | - | - | -
ijo1366_ECOLI_774_GALUi | UTP + H+ + Glucose-1-phosphate -> PPi + udpg | cytosol | - | - | -
indole-3-acetaldehyde-oxime,NADPH:oxidoreductase | NADPH + O2 + H+ + 3-Indoleacetaldoxime <-> H2O + NADP + IAOx N-oxide | cytosol | - | - | -
ijo1366_ECOLI_632_HCO3E | H2O + CO2 <-> H+ + hco3 | cytosol | - | - | -
ijo1366_ECOLI_653_CYNTAH | 3 H+ + hco3 + cynt -> 2 CO2 + NH3 | cytosol | - | - | -
ijo1366_ECOLI_561_SHKK | ATP + skm -> ADP + H+ + skm5p | cytosol | - | - | -
ijo1366_ECOLI_798_GCALDD | H2O + NAD + gcald -> NADH + 2 H+ + glyclt | cytosol | - | - | -
ijo1366_ECOLI_138_GLYCTO4 | glyclt + 2dmmq8 -> 2-Demethylmenaquinol 8 + glx | cytosol | - | - | -
ijo1366_ECOLI_144_TMAOR2 | 2-Demethylmenaquinol 8 + H+ + tmao -> H2O + tma + 2dmmq8 | cytosol | - | - | -
ijo1366_ECOLI_703_NTPP10 | H2O + ditp -> PPi + H+ + dimp | cytosol | - | - | -
ijo1366_ECOLI_700_NTD12 | H2O + dimp -> Phosphate + Deoxyinosine | cytosol | - | - | -
ijo1366_ECOLI_400_ADK3 | AMP + GTP <-> ADP + gdp | cytosol | - | - | -
ijo1366_ECOLI_860_GTPCII2 | 3 H2O + GTP -> 2,5-Diamino-6-(ribosylamino)-4-(3H)-pyrimidinone 5'-phosphate + PPi + for + 2 H+ | cytosol | - | - | -
ijo1366_ECOLI_77_DHPPDA2 | 2,5-Diamino-6-(ribosylamino)-4-(3H)-pyrimidinone 5'-phosphate + H2O + H+ -> 5apru + NH3 | cytosol | - | - | -
ijo1366_ECOLI_265_APRAUR | NADPH + H+ + 5apru -> NADP + 5aprbu | cytosol | - | - | -
ijo1366_ECOLI_264_PMDPHT | H2O + 5aprbu -> Phosphate + 4r5au | cytosol | - | - | -
ijo1366_ECOLI_827_G5SD | NADPH + H+ + glu5p -> NADP + Phosphate + glu5sa | cytosol | - | - | -
ijo1366_ECOLI_828_G5SADs | glu5sa -> H2O + H+ + 1pyr5c | cytosol | - | - | -
ijo1366_ECOLI_61_P5CD | 2 H2O + NAD + 1pyr5c -> NADH + L-Glutamate + H+ | cytosol | - | - | -
rxn04408 | Naringenin <-> 2 H+ + Genistein | cytosol | - | - | -
ECOLI_800_MAN1PT2 | gdp + H+ + C03812 -> Phosphate + GDP-mannose | cytosol | - | - | -
(S)-2-Aceto-2-hydroxybutanoate pyruvate-lyase (carboxylating) | 2-Oxobutyrate + 2-Hydroxyethyl-ThPP -> TPP + 2ahbut | cytosol | - | - | -
ijo1366_ECOLI_214_3HPPPNH | 3-(3-hydroxy-phenyl)propionate + NADH + O2 + H+ -> H2O + NAD + dhpppn | cytosol | - | - | -
ijo1366_ECOLI_698_HPPPNDO | O2 + dhpppn -> H+ + hkndd | cytosol | - | - | -
ijo1366_ECOLI_1017_FACOAE180 | H2O + stcoa -> CoA + H+ + ocdca | cytosol | - | - | -
ijo1366_ECOLI_925_PSD120 | H+ + Phosphatidylserine (didodecanoyl, n-C12:0) -> CO2 + Phosphatidylethanolamine (didodecanoyl, n-C12:0) | cytosol | - | - | -
ijo1366_ECOLI_956_MLTG3 | H2O + Maltopentaose -> D-Glucose + maltttr | cytosol | - | - | -
ijo1366_ECOLI_958_MLTG2 | H2O + maltttr -> D-Glucose + malttr | cytosol | - | - | -
3-hydroxyacyl-CoA dehydrogenase (3-oxododecanoyl-CoA) | NADH + H+ + 3oddcoa <-> NAD + 3hddcoa | cytosol | - | - | -
ijo1366_ECOLI_864_NTPP2 | H2O + GTP -> PPi + H+ + GMP | cytosol | - | - | -
ijo1366_ECOLI_973_ALDD3y | H2O + NADP + Propanal -> NADPH + 2 H+ + ppa | cytosol | - | - | -
ijo1366_ECOLI_411_AM3PA | H2O + 1,6-anhydrous-N-Acetylmuramyl-tripeptide -> L-alanine-D-glutamate-meso-2,6-diaminoheptanedioate + anhm | cytosol | - | - | -
3-oxo-5,6-dehydrosuberyl-CoA thiolase | 3-oxo-5,6-dehydrosuberyl-CoA + CoA -> Acetyl-CoA + 23dhacoa | cytosol | - | - | -
Diacetylchitobiose-6-phosphate hydrolase | H2O + Diacetylchitobiose-6-phosphate -> N-Acetyl-D-glucosamine + acgam6p | cytosol | - | - | -
ijo1366_ECOLI_146_DRPA | deoxyribose-5-phosphate -> Acetaldehyde + DL-Glyceraldehyde 3-phosphate | cytosol | - | - | -
Glycerol-2-phosphate phosphatase | H2O + Glycerol 2-phosphate; C02979 -> Phosphate + glyc | cytosol | - | - | -
ijo1366_ECOLI_834_GLYCDx | NAD + glyc -> NADH + H+ + dha | cytosol | - | - | -
taxifolin,NADPH:oxygen oxidoreductase (8-hydroxylating) | NADPH + O2 + H+ + Taxifolin <-> H2O + NADP + 2,3-Dihydrogossypetin | cytosol | - | - | -
ijo1366_ECOLI_82_LPLIPAL2E120 | 2-Acyl-sn-glycero-3-phosphoethanolamine (n-C12:0) + H2O -> H+ + g3pe + ddca | cytosol | - | - | -
ijo1366_ECOLI_179_IPPMIa | 3c2hmp <-> H2O + 2ippm | cytosol | - | - | -
CoA:NADP+ oxidoreductase | NADP + 2 CoA <-> NADPH + H+ + CoA-disulfide | cytosol | - | - | -
rxn11660 | H2O + O2 + 5'-Dehydroadenosine <-> H2O2 + 9-Riburonosyladenine | cytosol | - | - | -
ijo1366_ECOLI_586_FDMO4 | O2 + Butanesulfonate + Reduced FMN -> H2O + fmn + H+ + Sulfite + btal | cytosol | - | - | -
ijo1366_ECOLI_118_LPLIPAL2G180 | 2-Acyl-sn-glycero-3-phosphoglycerol (n-C18:0) + H2O -> H+ + ocdca + Glycerophosphoglycerol | cytosol | - | - | -
hexadecanal:NAD+ oxidoreductase (CoA-acylating) | NAD + CoA + Hexadecanal <-> NADH + H+ + Palmitoyl-CoA | cytosol | - | - | -
ijo1366_ECOLI_1004_FACOAE160 | H2O + Palmitoyl-CoA -> CoA + H+ + hdca | cytosol | - | - | -
ijo1366_ECOLI_111_2AGPGAT160 | 2-Acyl-sn-glycero-3-phosphoglycerol (n-C16:0) + ATP + hdca -> PPi + AMP + Phosphatidylglycerol (dihexadecanoyl, n-C16:0) | cytosol | - | - | -
citrate hydro-lyase | Citrate <-> icit | cytosol | - | - | -
ijo1366_ECOLI_1056_ICL | icit -> Succinate + glx | cytosol | - | - | -
ijo1366_ECOLI_24_FEENTERR2 | 2 feenter + Reduced FMN -> 2 Fe2+ + fmn + 2 H+ + 2 Enterochelin | cytosol | - | - | -
ijo1366_ECOLI_730_ENTERES | 3 H2O + Enterochelin -> 3 2,3-dihydroxybenzoylserine + 3 H+ | cytosol | - | - | -
ECOLI_1097_MME | L-methylmalonyl-CoA <-> mmcoa-S | cytosol | - | - | -
rxn02180 | NADPH + H+ + Pregnan-21-al <-> NADP + Pregnan-21-ol | cytosol | - | - | -
21-Hydroxysteroid:NAD+ 21-oxidoreductase | NAD + Pregnan-21-ol <-> NADH + H+ + Pregnan-21-al | cytosol | - | - | -
ijo1366_ECOLI_847_GLBRAN2 | glycogen -> Branching glycogen | cytosol | - | - | -
ijo1366_ECOLI_577_GLDBRAN2 | Branching glycogen -> glycogen | cytosol | - | - | -
ijo1366_ECOLI_854_GRXR | 2 GSH + Glutaredoxin (oxidized) -> gthox + Glutaredoxin (reduced) | cytosol | - | - | -
ijo1366_ECOLI_799_RNDR2b | gdp + Glutaredoxin (reduced) -> H2O + dGDP + Glutaredoxin (oxidized) | cytosol | - | - | -